# Cardiolipin Biosynthesis CL(18:1(11Z)/18:1(11Z)/22:5(4Z,7Z,10Z,13Z,16Z)/18:1(9Z)) (SMP0094050, PW095071)

Organism: Rattus norvegicus
Category: Metabolic

## Summary
Cardiolipin (CL) is an important component of the inner mitochondrial membrane where it constitutes about 20% of the total lipid composition. It is essential for the optimal function of numerous enzymes that are involved in mitochondrial energy metabolism (Wikipedia). Cardiolipin biosynthesis occurs mainly in the mitochondria, but there also exists an alternative synthesis route for CDP-diacylglycerol that takes place in the endoplasmic reticulum. This second route may supplement this pathway. All membrane-localized enzymes are coloured dark green in the image. First, dihydroxyacetone phosphate (or glycerone phosphate) from glycolysis is used by the cytosolic enzyme glycerol-3-phosphate dehydrogenase [NAD(+)] to synthesize sn-glycerol 3-phosphate. Second, the mitochondrial outer membrane enzyme glycerol-3-phosphate acyltransferase esterifies an acyl-group to the sn-1 position of sn-glycerol 3-phosphate to form 1-acyl-sn-glycerol 3-phosphate (lysophosphatidic acid or LPA). Third, the enzyme 1-acyl-sn-glycerol-3-phosphate acyltransferase converts LPA into phosphatidic acid (PA or 1,2-diacyl-sn-glycerol 3-phosphate) by esterifying an acyl-group to the sn-2 position of the glycerol backbone. PA is then transferred to the inner mitochondrial membrane to continue cardiolipin synthesis. Fourth, magnesium-dependent phosphatidate cytidylyltransferase catalyzes the conversion of PA into CDP-diacylglycerol. Fifth, CDP-diacylglycerol--glycerol-3-phosphate 3-phosphatidyltransferase synthesizes phosphatidylglycerophosphate (PGP). Sixth, phosphatidylglycerophosphatase and protein-tyrosine phosphatase dephosphorylates PGP to form phosphatidylglycerol (PG). Last, cardiolipin synthase catalyzes the synthesis of cardiolipin by transferring a phosphatidyl group from a second CDP-diacylglycerol to PG. It requires a divalent metal cation cofactor.

## Proteins
Phosphatidate cytidylyltransferase (Cds2, G3V8W2); Phosphatidylglycerophosphatase and protein-tyrosine phosphatase 1 (Ptpmt1, G3V7B6); CDP-diacylglycerol--glycerol-3-phosphate 3-phosphatidyltransferase (Pgs1, D4A5W8); Cardiolipin synthase (CMP-forming) (Crls1, Q5U2V5); Glycerol-3-phosphate dehydrogenase [NAD(+)] (Gpd1l, D3ZAP9); Glycerol-3-phosphate acyltransferase 2, mitochondrial (Gpat2, D3ZI76); 1-acylglycerol-3-phosphate O-acyltransferase 1

## Metabolites
CDP-DG(18:1(11Z)/18:1(11Z)); CDP-DG(22:5(4Z,7Z,10Z,13Z,16Z)/18:1(9Z)); CL(18:1(11Z)/18:1(11Z)/22:5(4Z,7Z,10Z,13Z,16Z)/18:1(9Z)); Coenzyme A; Cytidine monophosphate; Cytidine triphosphate; Dihydroxyacetone phosphate; Glycerol 3-phosphate; Hydrogen Ion; LPA(18:1(11Z)/0:0); NAD; NADH; PA(18:1(11Z)/18:1(11Z)); PG(18:1(11Z)/18:1(11Z)); PGP(18:1(11Z)/18:1(11Z)); Phosphate; Pyrophosphate; Water; cis-Vaccenoyl-CoA

## Reactions and transport
1. NADH + Dihydroxyacetone phosphate + Hydrogen Ion => NAD + Glycerol 3-phosphate; catalysed by Glycerol-3-phosphate dehydrogenase [NAD(+)], cytoplasmic (Gpd1l)
2. Glycerol 3-phosphate + cis-Vaccenoyl-CoA => Coenzyme A + LPA(18:1(11Z)/0:0); catalysed by Glycerol-3-phosphate acyltransferase 2, mitochondrial (Gpat2)
3. LPA(18:1(11Z)/0:0) + cis-Vaccenoyl-CoA => Coenzyme A + PA(18:1(11Z)/18:1(11Z)); catalysed by 1-acylglycerol-3-phosphate O-acyltransferase 1
4. Transport: PA(18:1(11Z)/18:1(11Z)) [Mitochondrial Outer Membrane] => PA(18:1(11Z)/18:1(11Z)) [Mitochondrial Inner Membrane]
5. Cytidine triphosphate + PA(18:1(11Z)/18:1(11Z)) => Pyrophosphate + CDP-DG(18:1(11Z)/18:1(11Z)); catalysed by Phosphatidate cytidylyltransferase (Cds2); EC 2.7.7.41
6. CDP-DG(18:1(11Z)/18:1(11Z)) + Glycerol 3-phosphate => Cytidine monophosphate + PGP(18:1(11Z)/18:1(11Z)); catalysed by CDP-diacylglycerol--glycerol-3-phosphate 3-phosphatidyltransferase (Pgs1); EC 2.7.8.5
7. Water + PGP(18:1(11Z)/18:1(11Z)) => Phosphate + PG(18:1(11Z)/18:1(11Z)); catalysed by Phosphatidylglycerophosphatase and protein-tyrosine phosphatase 1 (Ptpmt1)
8. CDP-DG(22:5(4Z,7Z,10Z,13Z,16Z)/18:1(9Z)) + PG(18:1(11Z)/18:1(11Z)) => Cytidine monophosphate + CL(18:1(11Z)/18:1(11Z)/22:5(4Z,7Z,10Z,13Z,16Z)/18:1(9Z)); catalysed by Cardiolipin synthase (CMP-forming) (Crls1)

## Linked pathways
Glycolysis via Dihydroxyacetone phosphate